AGORA2 Escherichia coli KTE109: Benzoate degradation
Organism: Escherichia coli KTE109
3 reactions and 2 genes.

reaction | equation | compartment | EC | gene rule | PMID
3-oxoadipyl-CoA thiolase | CoA + 3-Oxoadipyl-CoA -> Acetyl-CoA + Succinyl-CoA | cytosol | 2.3.1.174 | - | -
1,2-dihydrodihydroxybenzoate dehydrogenase | cis-1,2-dihydroxycyclohexa-3,5-diene-1-carboxylate + NAD+ -> Catechol + CO2 + H+ + NADH | cytosol | 1.3.1.25 | WP_000347673.1 | -
benzoylformate carboxy-lyase | Benzoylformate + H+ <-> Benzaldehyde + CO2 | cytosol | - | WIA_RS0122715 | -